1352.14893 (emmamglass/ProbioticsAndWomensHealth): genome-scale metabolic model of an organism or community that the file does not name
File 1352.14893.sbml in the GitHub repository emmamglass/ProbioticsAndWomensHealth.

The model has 1011 reactions, 1112 metabolites and 835 genes. Metabolites by compartment: cytosol 1060, extracellular 52.
The model file names no subsystems; reactions are grouped by the subsystem or pathway that their identifiers have in BiGG, VMH, KEGG or MetaCyc, so a group may be only a fragment of its pathway.

Subsystems (reactions, genes):
- Reactions with no subsystem: 88, 107
- Purine metabolism: 78, 82
- Pyrimidine metabolism: 66, 56
- Exchange and demand reactions: 53, 0
- Transport: 45, 0
- Fatty acid biosynthesis: 41, 14
- Glycolysis / Gluconeogenesis: 30, 53
- Galactose metabolism: 24, 32
- Cysteine and methionine metabolism: 23, 28
- Metabolism of xenobiotics by cytochrome P450: 21, 6
- Pentose phosphate pathway: 20, 27
- Arginine and proline metabolism: 18, 23
- Pentose and glucuronate interconversions: 18, 23
- Starch and sucrose metabolism: 16, 30
- Ubiquinone and other terpenoid-quinone biosynthesis: 16, 15
- Amino sugar and nucleotide sugar metabolism: 15, 20
- Porphyrin and chlorophyll metabolism: 15, 18
- Fructose and mannose metabolism: 14, 58
- Nicotinate and nicotinamide metabolism: 14, 18
- Glycerophospholipid metabolism: 14, 14
- Glycine, serine and threonine metabolism: 14, 21
- Alanine, aspartate and glutamate metabolism: 12, 18
- Pyruvate metabolism: 12, 19
- Terpenoid backbone biosynthesis: 12, 11
- Phenylalanine, tyrosine and tryptophan biosynthesis: 12, 19
- One carbon pool by folate: 12, 14
- Chlorocyclohexane and chlorobenzene degradation: 12, 5
- Phenylalanine metabolism: 11, 14
- Valine, leucine and isoleucine degradation: 11, 4
- Lysine biosynthesis: 10, 17
- Pantothenate and CoA biosynthesis: 10, 8
- Drug metabolism - other enzymes: 9, 13
- Glycerolipid metabolism: 9, 16
- Chloroalkane and chloroalkene degradation: 8, 8
- Fatty acid elongation: 8, 3
- Streptomycin biosynthesis: 7, 12
- Peptidoglycan biosynthesis: 7, 8
- Methane metabolism: 7, 10
- Propanoate metabolism: 7, 8
- Glyoxylate and dicarboxylate metabolism: 7, 11
- Aminobenzoate degradation: 6, 9
- Vitamin B6 metabolism: 6, 5
- Riboflavin metabolism: 6, 14
- Selenocompound metabolism: 6, 19
- Tryptophan metabolism: 6, 6
- Nitrogen metabolism: 6, 13
- Folate biosynthesis: 6, 4
- Thiamine metabolism: 6, 6
- Sulfur metabolism: 5, 6
- Benzoate degradation: 5, 8
- Glutathione metabolism: 5, 6
- Inositol phosphate metabolism: 4, 6
- Drug metabolism - cytochrome P450: 4, 5
- Phenylpropanoid biosynthesis: 4, 5
- Valine, leucine and isoleucine biosynthesis: 4, 4
- Taurine and hypotaurine metabolism: 4, 4
- Biotin metabolism: 4, 4
- D-Glutamine and D-glutamate metabolism: 4, 5
- Primary bile acid biosynthesis: 4, 2
- D-Alanine metabolism: 3, 7
- Sphingolipid metabolism: 3, 6
- Xylene degradation: 3, 2
- Monoterpenoid biosynthesis: 3, 1
- Carbon fixation in photosynthetic organisms: 3, 6
- Nitrotoluene degradation: 3, 1
- Citrate cycle (TCA cycle): 2, 4
- Naphthalene degradation: 2, 5
- Fatty Acid Degradation: 2, 6
- Tyrosine metabolism: 2, 6
- Ascorbate and aldarate metabolism: 2, 18
- Styrene degradation: 2, 4
- Cyanoamino acid metabolism: 2, 3
- Butanoate metabolism: 2, 2
- Phosphonate and phosphinate metabolism: 2, 2
- Histidine metabolism: 2, 1
- Lipoic acid metabolism: 2, 2
- beta-Alanine metabolism: 2, 3
- Limonene and pinene degradation: 2, 2
- Caprolactam degradation: 2, 2
- Carbon fixation pathways in prokaryotes: 2, 3
- Aminoacyl-tRNA biosynthesis: 2, 4
- Arachidonic acid metabolism: 2, 1
- Fluorobenzoate degradation: 2, 1
- Toluene degradation: 2, 1
- Lipopolysaccharide biosynthesis: 2, 2
- Butirosin and neomycin biosynthesis: 2, 2
- pyruvate fermentation to acetate and lactate I: 1, 4
- ribose phosphorylation: 1, 1
- lactose degradation II: 1, 4
- Biosynthesis of unsaturated fatty acids: 1, 4
- N-Glycan biosynthesis: 1, 2
- Retinol metabolism: 1, 4
- cyanate degradation: 1, 3
- superpathway of seleno-compound metabolism: 1, 2
- superpathway of cytosolic glycolysis (plants), pyruvate dehydrogenase and TCA cycle: 1, 1
- molybdenum cofactor biosynthesis: 1, 3
- trehalose degradation I (low osmolarity): 1, 3
- enterobacterial common antigen biosynthesis: 1, 2
- beta-alanine biosynthesis II: 1, 1
- Penicillin and cephalosporin biosynthesis: 1, 1
- glycerol degradation V: 1, 5
- unsaturated, even numbered fatty acid beta-oxidation: 1, 1
- Flavone and flavonol biosynthesis: 1, 1
- Biosynthesis of ansamycins: 1, 2
- Synthesis and degradation of ketone bodies: 1, 1
- Steroid hormone biosynthesis: 1, 1
- vancomycin resistance I: 1, 1
- citrate lyase activation: 1, 1
- Biosynthesis of vancomycin group antibiotics: 1, 1
- Ether lipid metabolism: 1, 1
- nitrate reduction II (assimilatory): 1, 0
- nitrite-dependent anaerobic methane oxidation: 1, 0
- iron reduction and absorption: 1, 0
- nitrogen fixation II (flavodoxin): 1, 0
- L-lysine biosynthesis I: 1, 0
- nitrate reduction I (denitrification): 1, 0

Biomass reaction Biomass Reaction: 0.4 Protein biosynthesis + 0.15 RNA transcription + 0.05 DNA replication + 0.05 Lipid + 0.2 Cofactor Pool + 20 H2O + 20 ATP => Biomass + 20 ADP + 20 Phosphate